Path2Models BMID000000141825: Selenocompound metabolism
Organism: Sphingobacterium sp. (strain 21)
11 reactions and 17 genes.
The model assigns no subsystems; reactions are grouped by the KEGG pathway of their KEGG reaction, so a group may be only a fragment of its pathway. Arrows are two-way because the pipeline did not curate directions.

- 2 H(+) + 3 H2O + 3 NADP(+) + hydrogen selenide <-> 5 H(+) + selenous acid + 3 NADPH in the intracellular. Hydrogen selenide:NADP+ oxidoreductase (EC 1.8.1.2, 1.8.1.9), encoded by Sph21_2969 or Sph21_3181 or Sph21_3286. KEGG R03596.
- H(+) + selenous acid + 4 glutathione <-> glutathione disulfide(2-) + 3 H2O + selenodiglutathione(2-) in the intracellular. R09367, no gene assigned. KEGG R09367.
- H(+) + L-alanine zwitterion + an oxidized electron acceptor + hydrogen selenide <-> AH2 + L-selenocysteine zwitterion in the intracellular. L-selenocysteine selenide-lyase (L-alanine-forming) (EC 4.4.1.16), encoded by Sph21_4014 or MetaCyc_GH04_4068_MONOMER. KEGG R03599.
- 2 H(+) + selenic acid + ATP <-> 2 H(+) + diphosphate(3-) + adenosine 5'-phosphoselenate in the intracellular. ATP:selenate adenylyltransferase (EC 2.7.7.4), encoded by Sph21_3194 or Sph21_3195 or MetaCyc_GH04_3239_MONOMER or MetaCyc_GH04_3240_MONOMER. KEGG R04929.
- diphosphate(3-) + AMP + Sem-tRNA(Met) <-> L-selenomethionine + ATP + tRNA(Met) in the intracellular. Selenomethionine:tRNAMet ligase (AMP-forming) (EC 6.1.1.10), encoded by Sph21_1427. KEGG R04773.
- 5 H(+) + L-selenomethionine + tetrahydropteroyltri-L-glutamate(4-) <-> 5 H(+) + selenohomocysteine + 5-methyltetrahydropteroyltri-L-glutamate(4-) in the intracellular. 5-methyltetrahydropteroyltri-L-glutamate:L-selenohomocysteine Se-methyltransferase (EC 2.1.1.13, 2.1.1.14), encoded by Sph21_0379 or Sph21_5265 or MetaCyc_GH04_5326_MONOMER. KEGG R09365.
- 2 H(+) + NH4(+) + pyruvate + selenohomocysteine <-> 2 H(+) + L-selenocystathionine + H2O in the intracellular. Selenocystathionine L-homocysteine-lyase (deaminating) (EC 4.4.1.8), encoded by Sph21_1916 or Sph21_4650. KEGG R04941.
- H2O + Se-methyl-L-selenocysteine zwitterion <-> NH4(+) + pyruvate + methylselenol in the intracellular. Se-methyl-L-selenocysteine methaneselenol-lyase (deaminating; pyruvate-forming) (EC 4.4.1.16), encoded by Sph21_4014. KEGG R09366.
- 2 H2O + 2 NADP(+) + methylselenol <-> 2 H(+) + Methylselenic acid + 2 NADPH in the intracellular. methaneselenol:NADP+ oxidoreductase (EC 1.8.1.9), encoded by Sph21_2969 or Sph21_3181 or Sph21_3286. KEGG R09372.
- H(+) + phosphate + L-selenocysteinyl-tRNA(Sec) <-> selenophosphate + L-seryl-tRNA(Sec) in the intracellular. selenophosphate:L-seryl-tRNASec selenium transferase (EC 2.9.1.1), encoded by Sph21_2962 or MetaCyc_GH04_3003_MONOMER. KEGG R08219.
- H2O + ATP + hydrogen selenide <-> H(+) + selenophosphate + AMP + phosphate in the intracellular. ATP:selenide, water phosphotransferase (EC 2.7.9.3), no gene assigned. KEGG R03595.

Genes: Sph21_2969, Sph21_3181, Sph21_3286, Sph21_1427, Sph21_4014, MetaCyc_GH04_4068_MONOMER, Sph21_3194, Sph21_3195, MetaCyc_GH04_3239_MONOMER, MetaCyc_GH04_3240_MONOMER, Sph21_2962, MetaCyc_GH04_3003_MONOMER, Sph21_1916, Sph21_4650, Sph21_0379, Sph21_5265, MetaCyc_GH04_5326_MONOMER